Riboflavin metabolism in an organism or community that the file does not name
Subsystem of iHQW-TK (6) (AlCenme1/SM-GSMM-H.walsbyi), a genome-scale metabolic model of an organism or community that the file does not name. It holds 3 reactions and 3 genes.
The model file names no subsystems; reactions are grouped by the subsystem or pathway that their identifiers have in BiGG, VMH, KEGG or MetaCyc, so a group may be only a fragment of its pathway.

reaction | equation | compartment | EC | gene rule | PMID
Acid phosphatase (FMN) | FMN C17H19N4O9P + H2O => Phosphate + Riboflavin + H+ | cytosol | 3.1.3.102, 3.1.3.2 | WP_011572545.1 | -
2 5 diamino 6 ribosylamino 4 3H  pyrimidinone 5  phosphate reductase  nadph | 2 5 Diamino 6 hydroxy 4 5 phosphoribosylamino pyrimidine + H+ + NADPH => 2 5 diamino 6 ribitylamino 4 3H pyrimidinone 5 phosphate + NADP+ | cytosol | - | WP_011571740.1 and WP_011572323.1 | -
2 5 diamino 6 ribitylamino 4 3H  pyrimidinone 5  phosphate deaminase | 2 5 diamino 6 ribitylamino 4 3H pyrimidinone 5 phosphate + H2O + H+ => 5-Amino-6-(5'-phosphoribitylamino)uracil + Ammonium | cytosol | - | WP_011571740.1 and WP_011572323.1 | -